Aminoacyl-tRNA biosynthesis - Stutzerimonas stutzeri A1501
KEGG pathway psa00970
Organism: Stutzerimonas stutzeri A1501 (Prokaryotes > Bacteria > other Gammaproteobacteria > Stutzerimonas)
The steps and any description are KEGG's general ones. This genome's genes are matched to them by orthology.
Class: Genetic Information Processing > Translation

[Reactions]
  L-Asparaginyl-tRNA(Asn) => L-Aspartyl-tRNA(Asn). L-Asparaginyl-tRNA(Asn) + L-Glutamate + Orthophosphate + ADP <=> L-Aspartyl-tRNA(Asn) + L-Glutamine + ATP + H2O (R04212, EC 6.3.5.6). Catalysed by aspartyl-tRNA(Asn)/glutamyl-tRNA(Gln) amidotransferase subunit A: gatA (PST_1013); aspartyl-tRNA(Asn)/glutamyl-tRNA(Gln) amidotransferase subunit B: gatB (PST_1012); aspartyl-tRNA(Asn)/glutamyl-tRNA(Gln) amidotransferase subunit C: gatC (PST_1014).
  Glutaminyl-tRNA => L-Glutamyl-tRNA(Gln). Glutaminyl-tRNA + L-Glutamate + Orthophosphate + ADP <=> L-Glutamyl-tRNA(Gln) + L-Glutamine + ATP + H2O (R03905, EC 6.3.5.7). Catalysed by aspartyl-tRNA(Asn)/glutamyl-tRNA(Gln) amidotransferase subunit A: gatA; aspartyl-tRNA(Asn)/glutamyl-tRNA(Gln) amidotransferase subunit B: gatB; aspartyl-tRNA(Asn)/glutamyl-tRNA(Gln) amidotransferase subunit C: gatC.
  L-Glutamate => L-Glutamyl-tRNA(Glu). tRNA(Glu) + L-Glutamate + ATP <=> L-Glutamyl-tRNA(Glu) + Diphosphate + AMP (R05578, EC 6.1.1.17). Catalysed by glutamyl-tRNA synthetase: gltX (PST_2996).

[Other genes on the map]
  PST_0761: tRNA-Ala [K14218]
  PST_1679: tRNA-Ala [K14218]
  PST_2319: tRNA-Ala [K14218]
  PST_2993: tRNA-Ala [K14218]
  PST_2995: tRNA-Ala [K14218]
  PST_3250: tRNA-Ala [K14218]
  PST_0094: tRNA-Arg [K14219]
  PST_1373: tRNA-Arg [K14219]
  PST_1374: tRNA-Arg [K14219]
  PST_1381: tRNA-Arg [K14219]
  PST_2055: tRNA-Arg [K14219]
  PST_2999: tRNA-Asn [K14220]
  PST_3639: tRNA-Asn [K14220]
  PST_1789: tRNA-Asp [K14221]
  PST_2771: tRNA-Asp [K14221]
  PST_2090: tRNA-Cys [K14222]
  PST_3187: tRNA-Gln [K14223]
  PST_3188: tRNA-Gln [K14223]
  PST_2532: tRNA-Glu [K14224]
  PST_2992: tRNA-Glu [K14224]
  PST_2994: tRNA-Glu [K14224]
  PST_0767: tRNA-Gly [K14225]
  PST_1260: tRNA-Gly [K14225]
  PST_2088: tRNA-Gly [K14225]
  PST_2530: tRNA-Gly [K14225]
  PST_2056: tRNA-His [K14226]
  PST_0760: tRNA-Ile [K14227]
  PST_1678: tRNA-Ile [K14227]
  PST_2320: tRNA-Ile [K14227]
  PST_3251: tRNA-Ile [K14227]
  PST_2057: tRNA-Leu [K14228]
  PST_2106: tRNA-Leu [K14228]
  PST_3053: tRNA-Leu [K14228]
  PST_3314: tRNA-Leu [K14228]
  PST_3660: tRNA-Leu [K14228]
  PST_3662: tRNA-Leu [K14228]
  PST_2798: tRNA-Lys [K14229]
  PST_3637: tRNA-Lys [K14229]
  PST_0711: tRNA-Met [K14230]
  PST_1764: tRNA-Met [K14230]
  PST_1765: tRNA-Met [K14230]
  PST_3232: tRNA-Met [K14230]
  PST_3313: tRNA-Met [K14230]
  PST_4099: tRNA-Phe [K14231]
  PST_2361: tRNA-Pro [K14232]
  PST_2378: tRNA-Pro [K14232]
  PST_3638: tRNA-Pro [K14232]
  PST_1372: tRNA-Ser [K14233]
  PST_1646: tRNA-Ser [K14233]
  PST_1989: tRNA-Ser [K14233]
  PST_2787: tRNA-Ser [K14233]
  PST_0260: tRNA-Thr [K14234]
  PST_0768: tRNA-Thr [K14234]
  PST_1463: tRNA-Thr [K14234]
  PST_0770: tRNA-Trp [K14235]
  PST_0766: tRNA-Tyr [K14236]
  PST_1788: tRNA-Val [K14237]
  PST_2370: tRNA-Val [K14237]
  PST_2772: tRNA-Val [K14237]
